2702.474 (emmamglass/bacterialvaginosis_interactions), a genome-scale metabolic model of Gardnerella vaginalis: subsystems with one or two reactions
The model file names no subsystems; reactions are grouped by the subsystem or pathway that their identifiers have in BiGG, VMH, KEGG or MetaCyc, so a group may be only a fragment of its pathway.
Identifiers like lagg:B0E33_10030 are KEGG genes, often of other species, which seem to stand in for this genome's matching genes.

Styrene degradation
- Acrylamide + H2O -> NH3 + Acrylate in the cytosol. Acrylamidase (EC 3.5.1.4), encoded by lagg:B0E33_10030.

Tryptophan metabolism
- Indole-3-acetamide + H2O -> Indoleacetate + NH3 in the cytosol. Indole Acetamide Hydrolase (EC 3.5.1.4), encoded by lagg:B0E33_10030.

Aminoacyl-tRNA biosynthesis
- L-Glutamine + Glu-tRNA(Gln) + H2O + ATP <-> L-Glutamate + Gln-tRNA(Gln) + ADP + Phosphate + H+ in the cytosol. Glu-Trna(Gln):L-Glutamine Amido-Ligase(Adp-Forming) (EC 6.3.5.7), encoded by gva:HMPREF0424_0105 or gvg:HMPREF0421_20065 or gvh:HMPREF9231_1345 or nac:AQV86_03005.
- Asn-tRNA(Asn) + ADP + Phosphate + L-Glutamate + 2 H+ <-> Asp-tRNA(Asn) + H2O + ATP + L-Glutamine in the cytosol. Asp-tRNA(Asn):L-glutamine amido-ligase (ADP-forming) (EC 6.3.5.6), encoded by gva:HMPREF0424_0105 or gvg:HMPREF0421_20065 or gvh:HMPREF9231_1345 or nac:AQV86_03005.

Ubiquinone and other terpenoid-quinone biosynthesis
- 2-Oxoglutarate + L-Tyrosine <-> p-hydroxyphenylpyruvate + L-Glutamate in the cytosol. Tyrosine Transaminase (EC 2.6.1.1, 2.6.1.5, 2.6.1.57), encoded by gva:HMPREF0424_0235 or gva:HMPREF0424_1220.
- 1-4-Dihydroxy-2-naphthoate + Phytyl diphosphate -> Demethylphylloquinone + CO2 + PPi + 2 H+ in the cytosol. rxn04673 (EC 2.5.1.-), encoded by gva:HMPREF0424_0615.

Histidine metabolism
- imidazole acetol-phosphate + L-Glutamate <-> L-histidinol-phosphate + 2-Oxoglutarate in the cytosol. 5-Amino-2-oxopentanoate:2-oxoglutarate aminotransferase (EC 2.6.1.9), encoded by gva:HMPREF0424_0235.

Pentose and glucuronate interconversions
- UTP + Glucose-1-phosphate <-> UDP-glucose + PPi in the cytosol. GALU (EC 2.7.7.9), encoded by gva:HMPREF0424_0790.
- 2-Dehydro-3-deoxy-D-xylonate <-> Glycolaldehyde + Pyruvate in the cytosol. 2-Dehydro-3-Deoxy-D-Pentonate Glycolaldehyde-Lyase (Pyruvate-Forming) (EC 4.1.2.28), encoded by lpav:PLANPX_0768.

Glycosphingolipid biosynthesis - ganglio series
- GM2 + H2O <-> N-Acetyl-beta-D-galactosamine + GM3 in the cytosol. N-Acetyl-D-galactosaminyl-(N-acetylneuraminyl)-D-galactosyl-D- glucosylceramide N-acetylhexosaminohydrolase (EC 3.2.1.52), encoded by vig:BKP57_05100.

D-Alanine metabolism
- L-Alanine <-> D-Alanine in the cytosol. ALAR (EC 5.1.1.1), encoded by gva:HMPREF0424_1052 or rrs:RoseRS_2559 or coa:DR71_1499.
- ATP + 2 D-Alanine -> Ala-Ala + ADP + Phosphate + H+ in the cytosol. ALAALAr (EC 6.3.2.4), encoded by gva:HMPREF0424_1233.

N-Glycan biosynthesis
- GDP-mannose + Dolichyl phosphate + H+ <-> Dolichyl phosphate D-mannose + GDP in the cytosol. GDPmannose:dolichyl-phosphate O-beta-D-mannosyltransferase (EC 2.4.1.83), encoded by nph:NP_4658A or nsr:NS506_07821.

Butirosin and neomycin biosynthesis
- NADPH + FMN + H+ <-> FMNH2 + NADP in the cytosol. FMN reductase (EC 1.5.1.-, 1.5.1.29, 1.5.1.38), encoded by gvg:HMPREF0421_20229.

molybdenum cofactor biosynthesis
- Molybdate + 5'-O-{[({[(5aR,8R,9aR)-2-amino-4-oxo-6-sulfanyl-7-sulfido-3,5,5a,8,9a,10-hexahydro-4H-pyrano[3,2-g]pteridin-8-yl]methoxy}phosphinato)oxy]phosphinato}adenosine + H+ <-> Mo-molybdopterin + H2O + AMP in the cytosol. Adenylyl-Molybdopterin:Molybdate Molybdate Transferase (Amp-Forming) (EC 2.10.1.1), encoded by aai:AARI_04680 or iva:Isova_2221.

Glyoxylate and dicarboxylate metabolism
- 2-Phosphoglycolate + H2O -> Glycolate + Phosphate in the cytosol. Phosphoglycolate Phosphatase, Glyoxysomal (EC 3.1.3.18), encoded by cgy:CGLY_10085 or gva:HMPREF0424_0795.
- H2O + 10-Formyltetrahydrofolate <-> Formate + H+ + Tetrahydrofolate in the cytosol. Formyltetrahydrofolate Hydrolase (EC 3.5.1.10), encoded by hlr:HALLA_02040.

Benzoate degradation
- 3-oxoadipate-enol-lactone + H2O <-> 3-Oxoadipate + H+ in the cytosol. 4-Carboxymethylbut-3-en-4-olide enol-lactonohydrolase (EC 3.1.1.24), encoded by gau:GAU_3020.

Nitrogen metabolism
- N2 + 16 H2O + 16 ATP + 8 Reducedferredoxin <-> H2 + 16 ADP + 16 Phosphate + 2 NH3 + 6 H+ + 8 Oxidizedferredoxin in the cytosol. reduced ferredoxin:dinitrogen oxidoreductase (ATP-hydrolysing) (EC 1.18.6.1), encoded by mdv:C5Q96_04625 or tjr:TherJR_0688.
- Carbamate + ATP <-> ADP + Carbamoylphosphate in the cytosol. ATP:carbamate phosphotransferase (EC 2.7.2.2), encoded by haxi:HAALTHF_04080n or gva:HMPREF0424_0918 or gva:HMPREF0424_0917.

Fatty Acid Degradation
- 2 Acetyl-CoA <-> Acetoacetyl-CoA + CoA in the cytosol. Acetyl-Coa C-Acyltransferase, Putative / 3-Ketoacyl-Coa Thiolase, Putative (EC 2.3.1.9), encoded by gva:HMPREF0424_0362.
- 1-Alcohol + NAD <-> RCHO + NADH + H+ in the cytosol. primary_alcohol:NAD+ oxidoreductase (EC 1.1.1.1, 1.1.1.71), encoded by gva:HMPREF0424_0254.

Fatty acid elongation
- Butyryl-CoA + Acetyl-CoA <-> 3-Oxohexanoyl-CoA + CoA in the cytosol. Acetyl-Coa C-Acyltransferase, Putative / 3-Ketoacyl-Coa Thiolase, Putative (EC 2.3.1.16, 2.3.1.9), encoded by gva:HMPREF0424_0362.

Naphthalene degradation
- (2-Naphthyl)methanol + NAD <-> 2-Naphthaldehyde + NADH + H+ in the cytosol. Alcohol:Nad+ Oxidoreductase (EC 1.1.1.1), encoded by gva:HMPREF0424_0254.
- 1-Naphthalenemethanol + NAD <-> 1-Naphthaldehyde + NADH + H+ in the cytosol. 1-Hydroxymethylnaphthalene:Nad+ Oxidoreductase (EC 1.1.1.1), encoded by gva:HMPREF0424_0254.

Butanoate metabolism
- Butanal + NAD + CoA <-> NADH + H+ + Butyryl-CoA in the cytosol. butanal dehydrogenase (EC 1.2.1.10, 1.2.1.57, 1.2.1.87), encoded by gva:HMPREF0424_0254.
- 4-Oxobutanoate + NADH + H+ <-> 4-Hydroxybutanoate + NAD in the cytosol. 4-Hydroxybutanoate:NAD+ oxidoreductase (EC 1.1.1.61, 1.2.1.16), encoded by gva:HMPREF0424_0561.

Steroid hormone biosynthesis
- Estrone 3-sulfate + H2O -> Estrone + Sulfate + H+ in the cytosol. Estrone 3-sulfate sulfohydrolase (EC 3.1.6.1, 3.1.6.2), encoded by vir:X953_15095.

Chlorocyclohexane and chlorobenzene degradation
- Chloroacetic acid + H2O <-> Cl- + H+ + Glycolate in the cytosol. Chloroacetic acid halidohydrolase (EC 3.8.1.2, 3.8.1.3), encoded by gva:HMPREF0424_0848.

Glutathione metabolism
- R-S-Cysteinylglycine + H2O <-> R-S-Alanine + Glycine in the cytosol. Cytosol Aminopeptidase (EC 3.4.11.1, 3.4.11.2, 3.4.11.23), encoded by gvh:HMPREF9231_0348.
- Cys-Gly + H2O <-> Glycine + L-Cysteine in the cytosol. L-cysteinylglycine dipeptidase (EC 3.4.11.1, 3.4.11.2, 3.4.11.23), encoded by gvh:HMPREF9231_0348.

Inositol phosphate metabolism
- Inositol 1-phosphate + H2O -> L-Inositol + Phosphate in the cytosol. 1D-myo-Inositol 1-phosphate phosphohydrolase (EC 3.1.3.25), encoded by gva:HMPREF0424_0896.
- Inositol 4-phosphate + H2O -> Phosphate + L-Inositol in the cytosol. 1D-myo-Inositol 4-phosphate phosphohydrolase (EC 3.1.3.25), encoded by gva:HMPREF0424_0896.

Synthesis and degradation of ketone bodies
- H2O + Acetyl-CoA + Acetoacetyl-CoA -> HMG-CoA + CoA + H+ in the cytosol. Hydroxymethylglutaryl Coa Synthase, Mitochondrial (EC 2.3.3.10, 4.1.3.5), encoded by gva:HMPREF0424_0359.

Biosynthesis of ansamycins
- Aminofructose 6-phosphate + ribose-5-phosphate <-> Iminoerythrose 4-phosphate + Sedoheptulose7-phosphate in the cytosol. 1-deoxy-1-imino-D-erythrose 4-phosphate synthase (EC 2.2.1.1), encoded by gva:HMPREF0424_0902 or apv:Apar_0129.

Biotin metabolism
- BIOT + ATP -> Biotinyl-5-AMP + PPi in the cytosol. Biotin:CoA ligase (AMP-forming) (EC 6.2.1.11, 6.3.4.10, 6.3.4.11), encoded by wci:WS105_0555 or gva:HMPREF0424_1201.
- Apo-[carboxylase] + Biotinyl-5-AMP <-> AMP + 2 H+ + Holo-[carboxylase] in the cytosol. Biotinyl-5'-AMP:apo-[carboxylase] ligase (AMP-forming) (EC 6.3.4.10, 6.3.4.11, 6.3.4.15), encoded by wci:WS105_0555 or gva:HMPREF0424_1201.

superpathway of seleno-compound metabolism
- O-Acetyl-L-serine + Selenide <-> Selenocysteine + Acetate in the cytosol. O3-Acetyl-L-serine acetate-lyase (adding hydrogen sulfide) (EC 2.5.1.47), encoded by pfla:Pflav_073950.

base-degraded thiamine salvage
- NH3 + Toxopyrimidine -> (4-amino-2-methylpyrimidin-5-yl)methanaminium + H2O + H+ in the cytosol. 4-amino-5-aminomethyl-2-methylpyrimidine aminohydrolase (EC 3.5.99.2), encoded by gvh:HMPREF9231_0569.

enterobacterial common antigen biosynthesis
- UDP-N-acetylglucosamine + Undecaprenylphosphate <-> Undecaprenyl diphospho N-acetyl-glucosamine + UMP in the cytosol. Udp-N-Acetyl-D-Glucosamine:Undecaprenyl-Phosphate N-Acetyl-D-Glucosamine Phosphotransferase (EC 2.7.8.33), encoded by gva:HMPREF0424_1083.

Cyanoamino acid metabolism
- H2O + (R)-Prunasin <-> Mandelonitrile + ALPHA-D-GLUCOSE in the cytosol. (R)-Prunasin beta-D-glucohydrolase (EC 3.2.1.118), encoded by noa:BKM31_32915.
- (R)-Prunasin + ALPHA-D-GLUCOSE <-> (R)-Amygdalin + H2O in the cytosol. amygdalin beta-glucosidase (EC 3.2.1.117), encoded by noa:BKM31_32915.

Phenylpropanoid biosynthesis
- beta-D-Glucosyl-2-coumarinate + H2O <-> 2-Coumarinate + beta-D-Glucose in the cytosol. Beta-D-Glucosyl-2-Coumarinate Glucohydrolase (EC 3.2.1.21), encoded by noa:BKM31_32915.

Sulfur metabolism
- Alkanesulfonate + O2 + FMNH2 <-> H2O + FMN + Sulfite + RCHO in the cytosol. alkanesulfonate, reduced-FMN:oxygen oxidoreductase (EC 1.14.14.5), encoded by pam:PANA_1376.

cyanate degradation
- H+ + H2CO3 <-> H2O + CO2 in the cytosol. Carbonic acid hydro-lyase (EC 4.2.1.1), encoded by gvh:HMPREF9231_0030.

Limonene and pinene degradation
- (4S,7R)-4-Isopropenyl-7-methyl-2-oxo-oxepanone + H2O -> (3S)-6-Hydroxy-3-isopropenyl-heptanoate + H+ in the cytosol. 4-isopropenyl-7-methyloxepan-2-one lactonohydrolase (EC 3.1.1.83), encoded by lmoi:VV02_08280.

Caprolactam degradation
- 2-Oxepanone + H2O -> 6-Hydroxyhexanoate + H+ in the cytosol. epsilon-Caprolactone lactonohydrolase (EC 3.1.1.-, 3.1.1.17), encoded by lmoi:VV02_08280.

hypotaurine degradation
- Hypotaurine + Pyruvate <-> 2-sulfinoacetaldehyde + L-Alanine in the cytosol. rxn42436_c (EC 2.6.1.77), no gene assigned.
- H2O + 2-sulfinoacetaldehyde <-> Acetaldehyde + Sulfite in the cytosol. rxn44232_c, no gene assigned.

cellulose degradation I (cellulosome)
- Cellotetraose + 3 H2O <-> 4 D-Glucose in the cytosol. rxn46555_c, no gene assigned.

fructoselysine and psicoselysine degradation
- fructoselysine + ATP <-> Fructoselysine 6-phosphate + ADP + H+ in the cytosol. rxn11510 (EC 2.7.1.-, 2.7.1.218), no gene assigned.

Carotenoid biosynthesis
- Dehydrosqualene -> 4,4'-Diaponeurosporene + 6 H+ in the cytosol. 4,4'-Diapophytoene:Fad Oxidoreductase (EC 1.3.8.2), no gene assigned.
- 3 FADH2 + 4,4'-Diaponeurosporene -> 3 FAD + Dehydrosqualene in the cytosol. 4,4'-Diapophytoene:Fad Oxidoreductase (EC 1.3.8.o), no gene assigned.

indole-3-acetate degradation
- NADH-P-OR-NOP + O2 + 3 H+ + Anthranilate <-> Catechol + NAD(P)+ + CO2 + NH3 in the cytosol. Anthranilate Hydroxylase (EC 1.14.12.1), no gene assigned.

L-methionine biosynthesis IV (archaea)
- 2 Reduced-ferredoxins + 3 H+ + H2S + L-Aspartate4-semialdehyde <-> 2 Oxidized-ferredoxins + H2O + Homocysteine in the cytosol. rxn41427_c (EC 2.8.1.m), no gene assigned.

superpathway of ergosterol biosynthesis I
- 2 Farnesyldiphosphate + NADH-P-OR-NOP <-> Supraene + 2 PPi + H+ + NAD(P)+ in the cytosol. squalene synthase (EC 2.5.1.21), no gene assigned.

poly(ribitol phosphate) wall teichoic acid biosynthesis I (B. subtilis)
- Undecaprenyl diphospho N-acetyl-glucosamine + UDP-N-acetyl-D-mannosamine <-> N-Acetyl-beta-D-mannosaminyl-1,4-N-acetyl-D- glucosaminyldiphosphoundecaprenol + UDP in the cytosol. Udp-N-Acetyl-D-Mannosamine:N-Acetyl-Beta-D-Glucosaminyldiphosphoundecaprenol Beta-1,4-N-Acetylmannosaminyltransferase (EC 2.4.1.187), no gene assigned.

pyoverdine I biosynthesis
- 2 N5-formyl-N5-hydroxy-L-ornithine + L-Glutamate + L-Lysine + L-Arginine + 2 L-Serine + L-Tyrosine + 2 L-Threonine + L-2,4-Diaminobutyrate <-> ferribactin + 12 H2O in the cytosol. RXN-11126, no gene assigned.
- 11 ATP + L-Glutamate + L-Lysine + L-Arginine + 2 L-Serine + L-Tyrosine + 2 L-Threonine + L-2,4-Diaminobutyrate + 2 N5-formyl-N5-hydroxy-L-ornithine <-> H2O + 11 PPi + 11 AMP + 22 H+ + ferribactin in the cytosol. rxn42091_c, no gene assigned.

superpathway of phospholipid biosynthesis I (bacteria)
- Glycerol-3-phosphate + strcoa <-> CoA + 1-octadecanoyl-sn-glycerol 3-phosphate in the cytosol. Acyl-Coa:Sn-Glycerol-3-Phosphate 1-O-Acyltransferase (EC 2.3.1.15), no gene assigned.

assimilatory sulfate reduction II
- 3 H2O + H2S + 6 Oxidized-ferredoxins <-> 6 H+ + Sulfite + 6 Reduced-ferredoxins in the cytosol. SULFITE-REDUCTASE-FERREDOXIN-RXN (EC 1.8.7.1), no gene assigned.

beta-Alanine metabolism
- L-Alanine + 3-Oxopropanoate <-> Pyruvate + beta-Alanine in the cytosol. L-Alanine:3-oxopropanoate aminotransferase (EC 2.6.1.18), no gene assigned.

nitrogen fixation II (flavodoxin)
- 6 Reduced-flavodoxins + H2O + ATP + 7 H+ + N2 <-> 6 Oxidized-flavodoxins + ADP + Phosphate + 2 NH3 in the cytosol. Reduced Flavodoxin:Dinitrogen Oxidoreductase (Atp-Hydrolysing) (EC 1.19.6.1), no gene assigned.

archaetidylserine and archaetidylethanolamine biosynthesis
- (2S)-2,3-bis{[(3R,7R,11R)-3,7,11,15-tetramethylhexadecyl]oxy}propyl phosphate + 16 Oxidized-ferredoxins <-> 2,3-Bis-O-(geranylgeranyl)glycerol 1-phosphate + 16 H+ + 16 Reduced-ferredoxins in the cytosol. rxn45744_c, no gene assigned.
- 8 NAD(P)+ + (2S)-2,3-bis{[(3R,7R,11R)-3,7,11,15-tetramethylhexadecyl]oxy}propyl phosphate <-> 8 H+ + 2,3-Bis-O-(geranylgeranyl)glycerol 1-phosphate + 8 NADH-P-OR-NOP in the cytosol. rxn46348_c (EC 1.3.1.101), no gene assigned.

1,3-propanediol biosynthesis (engineered)
- D-Glucose [extracellular] + H+ [extracellular] <-> D-Glucose [cytosol] + H+ [cytosol]. D-glucose transport in via proton symport, no gene assigned.

hydrogen production I
- NAD + 2 H2 + 2 Oxidized-ferredoxins <-> NADH + 3 H+ + 2 Reduced-ferredoxins in the cytosol. bifurcating [FeFe] hydrogenase (EC 1.12.1.4), no gene assigned.

iron reduction and absorption
- 2 Fe2+ [extracellular] <-> 2 Fe2+ [cytosol]. RXN-9458.ce, no gene assigned.

nitrite-dependent anaerobic methane oxidation
- 2 NO <-> O2 + N2 in the cytosol. R09996, no gene assigned.

nitrogen fixation I (ferredoxin)
- 16 H2O + 16 ATP + N2 + 8 Reduced-ferredoxins <-> 16 ADP + 16 Phosphate + 2 NH3 + 6 H+ + H2 + 8 Oxidized-ferredoxins in the cytosol. NITROGENASE-RXN (EC 1.18.6.1), no gene assigned.